One subsystem of 1262832.0 (lanl/friendlyNets), a genome-scale metabolic model of Clostridium sp. CAG:7: 68 reactions and 50 genes.
The model file names no subsystems; reactions are grouped by the subsystem or pathway that their identifiers have in BiGG, VMH, KEGG or MetaCyc, so a group may be only a fragment of its pathway.

reaction | equation | compartment | EC | gene rule | PMID
XTP pyrophosphohydrolase | XTP + H2O => XMP + PPi + 2 H+ | cytosol | 3.6.1.-, 3.6.1.19, 3.6.1.66 | CCY43344.1 | -
Xanthosine-5'-phosphate:L-glutamine amido-ligase (AMP-forming) | H2O + ATP + L-Glutamine + XMP => PPi + AMP + L-Glutamate + 3 H+ + GMP | cytosol | 6.3.5.2 | CCY44192.1 or CCY44192.1 | -
Guanosine 5'-monophosphate phosphohydrolase | GMP + H2O => Guanosine + Phosphate | cytosol | 3.1.3.5 | CCY41651.1 | -
guanosine:phosphate alpha-D-ribosyltransferase | Phosphate + Guanosine <=> Guanine + Ribose 1-phosphate | cytosol | 2.4.2.1, 2.4.2.15 | CCY44665.1 or CCY39529.1 | -
GMP:diphosphate 5-phospho-alpha-D-ribosyltransferase | PRPP + Guanine => PPi + H+ + GMP | cytosol | 2.4.2.22, 2.4.2.7, 2.4.2.8 | CCY40783.1 | -
ATP:GMP phosphotransferase | ATP + H+ + GMP <=> ADP + GDP | cytosol | 2.7.4.8 | CCY41059.1 | -
Deoxyguanosine:orthophosphate ribosyltransferase | Phosphate + Deoxyguanosine <=> Guanine + deoxyribose-1-phosphate | cytosol | 2.4.2.1, 2.4.2.4 | CCY44665.1 or CCY39529.1 | -
Guanine aminohydrolase | H2O + H+ + Guanine => NH3 + XAN | cytosol | 3.5.4.3 | CCY43250.1 | -
hypoxanthine:NAD+ oxidoreductase | H2O + NAD + HYXN <=> XAN + NADH + H+ | cytosol | 1.17.1.4 | CCY44152.1 or CCY44030.1 or CCY44150.1 or CCY44151.1 | -
xanthine:NAD+ oxidoreductase | H2O + NAD + XAN => Urate + NADH + H+ | cytosol | 1.1.1.204, 1.17.1.4 | (CCY44152.1 or CCY44030.1) and CCY44150.1 and CCY44151.1 | -
Xanthosine ribohydrolase | Xanthosine + H2O <=> D-Ribose + XAN | cytosol | 3.2.2.1, 3.2.2.8 | CCY39530.1 | -
Inosine ribohydrolase | H2O + Inosine <=> D-Ribose + HYXN | cytosol | 3.2.2.1, 3.2.2.2, 3.2.2.8 | CCY39530.1 | -
Guanosine ribohydrolase | H2O + Guanosine <=> D-Ribose + Guanine | cytosol | 3.2.2.1, 3.2.2.8 | CCY39530.1 | -
IMP:diphosphate phospho-D-ribosyltransferase | PRPP + HYXN => PPi + H+ + IMP | cytosol | 2.4.2.8 | CCY40783.1 | -
IMP:L-aspartate ligase (GDP-forming) | GTP + L-Aspartate + IMP => Phosphate + GDP + 2 H+ + Adenylosuccinate | cytosol | 6.3.4.4 | CCY43540.1 | -
N6-(1,2-dicarboxyethyl)AMP AMP-lyase (fumarate-forming) | Adenylosuccinate <=> AMP + Fumarate | cytosol | 4.3.2.2 | CCY43528.1 or CCY43077.1 or CCY43528.1 or CCY43077.1 | -
1-(5'-Phosphoribosyl)-5-amino-4-(N-succinocarboxamide)-imidazole AMP-lyase | SAICAR <=> H+ + Fumarate + AICAR | cytosol | 4.3.2.2 | CCY43528.1 or CCY43077.1 | -
1-(5'-Phosphoribosyl)-5-amino-4-imidazolecarboxamide:pyrophosphate phosphoribosyltransferase | AICAR + PPi + H+ <=> 5-Amino-4-imidazolecarboxyamide + PRPP | cytosol | 2.4.2.7 | CCY44308.1 | -
AMP:diphosphate phospho-D-ribosyltransferase | PRPP + Adenine => PPi + AMP + H+ | cytosol | 2.4.2.7, 2.4.2.8 | CCY44308.1 | -
5-phosphoribosylamine:diphosphate phospho-alpha-D-ribosyltransferase (glutamate-amidating) | H2O + L-Glutamine + PRPP => 5-Phosphoribosylamine + PPi + L-Glutamate + H+ | cytosol | 2.4.2.14 | CCY43527.1 | -
5-Phospho-D-ribosylamine:glycine ligase (ADP-forming) | ATP + Glycine + 5-Phosphoribosylamine => ADP + Phosphate + H+ + GAR | cytosol | 6.3.4.13 | CCY39904.1 | -
10-Formyltetrahydrofolate:5'-phosphoribosylglycinamide formyltransferase | 10-Formyltetrahydrofolate + GAR <=> H+ + Tetrahydrofolate + N-Formyl-GAR | cytosol | 2.1.2.2 | CCY39902.1 | -
10-Formyltetrahydrofolate:5'-phosphoribosyl-5-amino-4-imidazolecarboxamide formyltransferase | 10-Formyltetrahydrofolate + AICAR <=> Tetrahydrofolate + FAICAR | cytosol | 2.1.2.3 | CCY42287.1 | -
IMP 1,2-hydrolase (decyclizing) | H2O + IMP <=> FAICAR | cytosol | 2.1.2.3, 3.5.4.10 | CCY42290.1 | -
5'-Phosphoribosylformylglycinamide:L-glutamine amido-ligase (ADP-forming) | H2O + ATP + L-Glutamine + N-Formyl-GAR => ADP + Phosphate + L-Glutamate + H+ + 5'-Phosphoribosylformylglycinamidine | cytosol | 6.3.5.3 | CCY42801.1 and CCY42801.1 | -
2-(Formamido)-N1-(5-phosphoribosyl)acetamidine cyclo-ligase (ADP-forming) | 5'-Phosphoribosylformylglycinamidine + ATP => AIR + ADP + Phosphate + H+ | cytosol | 6.3.3.1 | CCY39853.1 or CCY39845.1 | -
XMP:pyrophosphate phosphoribosyltransferase | PRPP + XAN => PPi + H+ + XMP | cytosol | 2.4.2.22, 2.4.2.8 | CCY41536.1 | -
Xanthosine 5'-phosphate phosphohydrolase | H2O + XMP => Phosphate + Xanthosine | cytosol | 3.1.3.5 | CCY41651.1 | -
Xanthosine:orthophosphate ribosyltransferase | Phosphate + Xanthosine <=> XAN + Ribose 1-phosphate | cytosol | 2.4.2.-, 2.4.2.1 | CCY44665.1 or CCY39529.1 | -
inosine:phosphate alpha-D-ribosyltransferase | Phosphate + Inosine <=> Ribose 1-phosphate + HYXN | cytosol | 2.4.2.1, 2.4.2.15 | CCY44665.1 or CCY39529.1 | -
Deoxyinosine:orthophosphate ribosyltransferase | Deoxyinosine + Phosphate <=> HYXN + deoxyribose-1-phosphate | cytosol | 2.4.2.1, 2.4.2.4 | CCY44665.1 or CCY39529.1 | -
Deoxyadenosine:orthophosphate ribosyltransferase | Deoxyadenosine + Phosphate <=> Adenine + deoxyribose-1-phosphate | cytosol | 2.4.2.1 | CCY44665.1 or CCY39529.1 | -
Adenine aminohydrolase | H2O + H+ + Adenine => NH3 + HYXN | cytosol | 3.5.4.2 | CCY44667.1 or CCY41785.1 | -
Adenosine:phosphate alpha-D-ribosyltransferase | Adenosine + Phosphate <=> Adenine + Ribose 1-phosphate | cytosol | 2.4.2.1 | CCY44665.1 or CCY39529.1 | -
IMP:NAD+ oxidoreductase | H2O + NAD + IMP <=> NADH + H+ + XMP | cytosol | 1.1.1.205 | CCY39567.1 | -
Inosine 5'-monophosphate phosphohydrolase | H2O + IMP => Phosphate + Inosine | cytosol | 3.1.3.5, 3.1.3.99 | CCY41651.1 | -
guanosine-3',5'-bis(diphosphate) 3'-diphosphohydrolase | Guanosine 3',5'-bis(diphosphate) + H2O => GDP + PPi | cytosol | 3.1.7.2 | CCY41620.1 or CCY44307.1 | -
Inosine 5'-triphosphate pyrophosphohydrolase | ITP + H2O => PPi + 2 H+ + IMP | cytosol | 3.6.1.-, 3.6.1.19, 3.6.1.8 | CCY43344.1 | -
ATP:AMP phosphotransferase | ATP + AMP + H+ <=> 2 ADP | cytosol | 2.7.4.3 | CCY44325.1 | -
2'-Deoxyguanosine 5'-triphosphate:oxydized-thioredoxin 2'-oxidoreductase | GTP + trdrd => H2O + dGTP + trdox | cytosol | 1.17.4.2 | CCY43442.1 or CCY44263.1 | -
dGTP:pyruvate 2-O-phosphotransferase | dGTP + Pyruvate <=> dGDP + Phosphoenolpyruvate + H+ | cytosol | 2.7.1.40 | CCY44683.1 or CCY44682.1 | -
dATP:pyruvate 2-O-phosphotransferase | Pyruvate + dATP <=> Phosphoenolpyruvate + H+ + dADP | cytosol | 2.7.1.40 | CCY44683.1 or CCY44682.1 | -
ATP:dAMP phosphotransferase | dAMP + ATP + H+ <=> ADP + dADP | cytosol | 2.7.4.11, 2.7.4.3 | CCY44325.1 | -
ATP:(d)GMP phosphotransferase | ATP + H+ + dGMP <=> ADP + dGDP | cytosol | 2.7.4.12, 2.7.4.8 | CCY41059.1 | -
2'-Deoxyguanosine 5'-triphosphate diphosphohydrolase | H2O + dGTP => PPi + 2 H+ + dGMP | cytosol | 3.6.1.-, 3.6.1.19 | CCY40763.1 | -
2'-Deoxyguanosine 5'-monophosphate phosphohydrolase | dGMP + H2O => Deoxyguanosine + Phosphate | cytosol | 3.1.3.5 | CCY41651.1 | -
ATP:deoxyguanosine 5'-phosphotransferase | ATP + Deoxyguanosine => ADP + H+ + dGMP | cytosol | 2.7.1.113 | - | -
P1,P4-bis(5'-adenosyl)-tetraphosphate adenylohydrolase | AppppA + H2O <=> ATP + AMP + H+ | cytosol | 3.6.1.17, 3.6.1.61 | CCY42516.1 | -
5-carboxyamino-1-(5-phospho-D-ribosyl)imidazole carboxymutase | 5-phosphoribosyl-5-carboxyaminoimidazole <=> 5'-Phosphoribosyl-4-carboxy-5-aminoimidazole | cytosol | 5.4.99.18 | CCY39835.1 | -
1-(5-Phosphoribosyl)-5-amino-4-carboxyimidazole:L-aspartate ligase (ADP-forming) | 5'-Phosphoribosyl-4-carboxy-5-aminoimidazole + ATP + L-Aspartate => SAICAR + ADP + Phosphate + H+ | cytosol | 6.3.2.6 | CCY43618.1 | -
ADPribose ribophosphohydrolase | ADPribose + H2O => AMP + 2 H+ + ribose-5-phosphate | cytosol | 3.6.1.-, 3.6.1.13, 3.6.1.21 | CCY42065.1 or CCY44679.1 | -
GTP:pyruvate 2-O-phosphotransferase | Pyruvate + GTP => GDP + Phosphoenolpyruvate + H+ | cytosol | 2.7.1.40 | CCY44683.1 or CCY44682.1 | -
ATP:GTP 3'-diphosphotransferase | ATP + GTP => Guanosine 5'-triphosphate,3'-diphosphate + AMP + 2 H+ | cytosol | 2.7.6.5 | CCY44189.1 or CCY41563.1 or CCY44174.1 or CCY41620.1 or CCY44307.1 | -
2',3'-Cyclic AMP 3'-nucleotidohydrolase | 2',3'-Cyclic AMP + H2O => 3'-AMP + H+ | cytosol | 3.1.4.16 | CCY41792.1 | -
2',3'-Cyclic GMP 3'-nucleotidohydrolase | 2',3'-Cyclic GMP + H2O => Gp + H+ | cytosol | 3.1.4.16 | CCY41792.1 | -
GTP phosphohydrolase (vesicle-releasing) | H2O + GTP => Phosphate + GDP + H+ | cytosol | 3.6.1.15, 3.6.1.5, 3.6.5.1 | CCY42303.1 | -
GTP diphosphohydrolase (diphosphate-forming) | H2O + GTP => PPi + 2 H+ + GMP | cytosol | 3.6.1.19, 3.6.1.8 | CCY40763.1 | -
2'-Deoxyguanosine 5'-diphosphate:oxidized-thioredoxin 2'-oxidoreductase | GDP + trdrd => H2O + dGDP + trdox | cytosol | 1.17.4.1 | CCY40852.1 | -
ATP:carbamate phosphotransferase | ATP + CO2 + NH3 <=> ADP + 2 H+ + Carbamoylphosphate | cytosol | 2.7.2.2 | CCY39507.1 | -
ATP diphosphohydrolase (diphosphate-forming) | H2O + ATP => PPi + AMP + 2 H+ | cytosol | 3.6.1.8 | CCY40763.1 | -
2'-Deoxyinosine-5'-triphosphate pyrophosphohydrolase | dITP + H2O => dIMP + PPi + 2 H+ | cytosol | 3.6.1.-, 3.6.1.19 | CCY43344.1 | -
Adenosine aminohydrolase | H2O + H+ + Adenosine => NH3 + Inosine | cytosol | 3.5.4.4 | CCY41233.1 | -
2'-Deoxyadenosine 5'-triphosphate:oxydized-thioredoxin 2'-oxidoreductase | ATP + trdrd => H2O + dATP + trdox | cytosol | 1.17.4.2 | CCY43442.1 or CCY44263.1 | -
rxn04457 | 5-Hydroxy-2-oxo-4-ureido-2,5-dihydro-1H-imidazole-5-carboxylate => (R)-Allantoin + CO2 | cytosol | - | - | -
ATP:GDP phosphotransferase | ATP + GDP => ADP + GTP | cytosol | 2.7.4.6 | - | -
2'-Deoxyadenosine 5'-monophosphate phosphohydrolase | H2O + dAMP => Phosphate + Deoxyadenosine | cytosol | 3.1.3.5 | CCY41651.1 | -
Deoxyadenosine aminohydrolase | H2O + H+ + Deoxyadenosine => NH3 + Deoxyinosine | cytosol | 3.5.4.4 | CCY41233.1 | -
ATP:deoxyadenosine 5'-phosphotransferase | ATP + Deoxyadenosine => ADP + H+ + dAMP | cytosol | 2.7.1.76 | - | -

Subsystem: Purine metabolism